Cardiolipin Biosynthesis CL(22:5(4Z,7Z,10Z,13Z,16Z)/20:4(5Z,8Z,11Z,14Z)/22:5(7Z,10Z,13Z,16Z,19Z)/16:0) (SMP0029959, PW030836)

Organism: Homo sapiens
Category: Metabolite Pathway / Metabolic

Description
Cardiolipin (CL) is an important component of the inner mitochondrial membrane where it constitutes about 20% of the total lipid composition. It is essential for the optimal function of numerous enzymes that are involved in mitochondrial energy metabolism. (Wikipedia) Cardiolipin biosynthesis occurs mainly in the mitochondria, but there also exists an alternative synthesis route for CDP-diacylglycerol that takes place in the endoplasmic reticulum. This second route may supplement this pathway. All membrane-localized enzymes are coloured dark green in the image. First, dihydroxyacetone phosphate (or glycerone phosphate) from glycolysis is used by the cytosolic enzyme glycerol-3-phosphate dehydrogenase [NAD(+)] to synthesize sn-glycerol 3-phosphate. Second, the mitochondrial outer membrane enzyme glycerol-3-phosphate acyltransferase esterifies an acyl-group to the sn-1 position of sn-glycerol 3-phosphate to form 1-acyl-sn-glycerol 3-phosphate (lysophosphatidic acid or LPA). Third, the enzyme 1-acyl-sn-glycerol-3-phosphate acyltransferase converts LPA into phosphatidic acid (PA or 1,2-diacyl-sn-glycerol 3-phosphate) by esterifying an acyl-group to the sn-2 position of the glycerol backbone. PA is then transferred to the inner mitochondrial membrane to continue cardiolipin synthesis. Fourth, magnesium-dependent phosphatidate cytidylyltransferase catalyzes the conversion of PA into CDP-diacylglycerol. Fifth, CDP-diacylglycerol--glycerol-3-phosphate 3-phosphatidyltransferase synthesizes phosphatidylglycerophosphate (PGP). Sixth, phosphatidylglycerophosphatase and protein-tyrosine phosphatase dephosphorylates PGP to form phosphatidylglycerol (PG). Last, cardiolipin synthase catalyzes the synthesis of cardiolipin by transferring a phosphatidyl group from a second CDP-diacylglycerol to PG. It requires a divalent metal cation cofactor.

Reactions
1. NADH + Dihydroxyacetone phosphate + Hydrogen Ion => NAD + Glycerol 3-phosphate; catalysed by Glycerol-3-phosphate dehydrogenase [NAD(+)], cytoplasmic (GPD1)
2. Osbondoyl-CoA + Glycerol 3-phosphate => Coenzyme A + LPA(22:5(4Z,7Z,10Z,13Z,16Z)/0:0); catalysed by Glycerol-3-phosphate acyltransferase 1, mitochondrial (GPAM)
3. Arachidonyl-CoA + LPA(22:5(4Z,7Z,10Z,13Z,16Z)/0:0) => Coenzyme A + PA(22:5(4Z,7Z,10Z,13Z,16Z)/20:4(5Z,8Z,11Z,14Z)); catalysed by 1-acyl-sn-glycerol-3-phosphate acyltransferase epsilon (AGPAT5)
4. Cytidine triphosphate + PA(22:5(4Z,7Z,10Z,13Z,16Z)/20:4(5Z,8Z,11Z,14Z)) => CDP-DG(22:5(4Z,7Z,10Z,13Z,16Z)/20:4(5Z,8Z,11Z,14Z)) + Pyrophosphate; catalysed by Phosphatidate cytidylyltransferase 2 (CDS2); EC 2.7.7.41
5. CDP-DG(22:5(4Z,7Z,10Z,13Z,16Z)/20:4(5Z,8Z,11Z,14Z)) + Glycerol 3-phosphate => Cytidine monophosphate + PGP(22:5(4Z,7Z,10Z,13Z,16Z)/20:4(5Z,8Z,11Z,14Z)); catalysed by CDP-diacylglycerol--glycerol-3-phosphate 3-phosphatidyltransferase, mitochondrial (PGS1); EC 2.7.8.5
6. Water + PGP(22:5(4Z,7Z,10Z,13Z,16Z)/20:4(5Z,8Z,11Z,14Z)) => PG(22:5(4Z,7Z,10Z,13Z,16Z)/20:4(5Z,8Z,11Z,14Z)) + Phosphate; catalysed by Phosphatidylglycerophosphatase and protein-tyrosine phosphatase 1 (PTPMT1)
7. PG(22:5(4Z,7Z,10Z,13Z,16Z)/20:4(5Z,8Z,11Z,14Z)) + CDP-DG(22:5(7Z,10Z,13Z,16Z,19Z)/16:0) => Cytidine monophosphate + CL(22:5(4Z,7Z,10Z,13Z,16Z)/20:4(5Z,8Z,11Z,14Z)/22:5(7Z,10Z,13Z,16Z,19Z)/16:0); catalysed by Cardiolipin synthase (CRLS1)

Linked pathways
Glycolysis via Dihydroxyacetone phosphate

Proteins
Phosphatidate cytidylyltransferase 2 (CDS2, O95674); Cardiolipin synthase (CRLS1, Q9UJA2); CDP-diacylglycerol--glycerol-3-phosphate 3-phosphatidyltransferase, mitochondrial (PGS1, Q32NB8); Glycerol-3-phosphate acyltransferase 1, mitochondrial (GPAM, Q9HCL2); Glycerol-3-phosphate dehydrogenase [NAD(+)], cytoplasmic (GPD1, P21695); Phosphatidylglycerophosphatase and protein-tyrosine phosphatase 1 (PTPMT1, Q8WUK0); 1-acyl-sn-glycerol-3-phosphate acyltransferase epsilon (AGPAT5, Q9NUQ2)

Metabolites
Arachidonyl-CoA; CDP-DG(22:5(4Z,7Z,10Z,13Z,16Z)/20:4(5Z,8Z,11Z,14Z)); CDP-DG(22:5(7Z,10Z,13Z,16Z,19Z)/16:0); CL(22:5(4Z,7Z,10Z,13Z,16Z)/20:4(5Z,8Z,11Z,14Z)/22:5(7Z,10Z,13Z,16Z,19Z)/16:0); Coenzyme A; Cytidine monophosphate; Cytidine triphosphate; Dihydroxyacetone phosphate; Glycerol 3-phosphate; Hydrogen Ion; LPA(22:5(4Z,7Z,10Z,13Z,16Z)/0:0); NAD; NADH; Osbondoyl-CoA; PA(22:5(4Z,7Z,10Z,13Z,16Z)/20:4(5Z,8Z,11Z,14Z)); PG(22:5(4Z,7Z,10Z,13Z,16Z)/20:4(5Z,8Z,11Z,14Z)); PGP(22:5(4Z,7Z,10Z,13Z,16Z)/20:4(5Z,8Z,11Z,14Z)); Phosphate; Pyrophosphate; Water

References
PMID 16678169, PMID 21173190, PMID 22409430, PMID 18238778, PMID 16460752, PMID 24549054, PMID 7772607, PMID 14702039, PMID 17974005